Gut microbiome atlas model msp_0947: Lipopolysaccharide biosynthesis
Organism: [Clostridium] sp. 26 22 (metagenomic species pangenome msp_0947)
5 reactions.
The model file names no subsystems; reactions are grouped by the subsystem or pathway that their identifiers have in BiGG, VMH, KEGG or MetaCyc, so a group may be only a fragment of its pathway.

reaction | equation | compartment | EC | gene rule | PMID
UDP-2,3-bis(3-hydroxytetradecanoyl)-beta-D-glucosamine:2,3-bis-(3- | UDP-2,3-bis(3-hydroxytetradecanoyl)glucosamine + Lipid X <-> UDP + Lipid A disaccharide | cytosol | 2.4.1.182 | - | -
sedoheptulose 7-phosphate isomerase | Sedoheptulose7-phosphate <-> D-Glycero-D-manno-heptose7-phosphate | cytosol | 5.-.-.- | - | -
D-glycero-D-manno-heptose 7-phosphate kinase | ATP + D-Glycero-D-manno-heptose7-phosphate -> ADP + D-Glycero-D-manno-heptose1-7-bisphosphate | cytosol | 2.7.-.-, 2.7.1.- | - | -
D-glycero-D-manno-heptose 1,7-bisphosphate phosphatase | H2O + D-Glycero-D-manno-heptose1-7-bisphosphate -> Phosphate + H+ + D-Glycero-D-manno-heptose1-phosphate | cytosol | 3.1.-.- | - | -
D-glycero-D-manno-hepose 1-phosphate adenyltransferase | ATP + D-Glycero-D-manno-heptose1-phosphate <-> PPi + ADP-D-glycero-D-manno-heptose | cytosol | 2.7.-.-, 2.7.7.- | - | -